Metabolic pathways - Pteropus alecto (black flying fox) (part 7 of 14)
KEGG pathway pale01100
Organism: Pteropus alecto (black flying fox) (Eukaryotes > Animals > Mammals > Chiroptera)
Projected from a reference pathway through KEGG orthologs, so not all of it need apply to this organism.

[Further reactions]
- Acetoacetate <=> (R)-3-Hydroxybutanoate. (R)-3-Hydroxybutanoate + NAD+ <=> Acetoacetate + NADH + H+ (R01361, EC 1.1.1.30). Catalysed by 3-hydroxybutyrate dehydrogenase: BDH1 (102895813).
- Sarcosine <=> Glycine. Sarcosine + H2O + Oxygen <=> Glycine + Formaldehyde + Hydrogen peroxide (R00610, EC 1.5.3.1). Catalysed by sarcosine oxidase / L-pipecolate oxidase: PIPOX (102880215).
- L-Serine <=> Pyruvate. L-Serine <=> Pyruvate + Ammonia (R00220, EC 4.3.1.17, 4.3.1.19). Catalysed by L-serine/L-threonine ammonia-lyase: SDS, SDSL.
- Spermine <=> 3-Aminopropanal. Spermine + Oxygen + H2O <=> Spermidine + 3-Aminopropanal + Hydrogen peroxide (R09076, EC 1.5.3.16). Catalysed by spermine oxidase: SMOX (102891646).
- 3-Aminopropanal <=> beta-Alanine. 3-Aminopropanal + NAD+ + H2O <=> beta-Alanine + NADH + H+ (R00904, EC 1.2.1.3, 1.2.1.5). Catalysed by aldehyde dehydrogenase (NAD+): ALDH2, ALDH16A1, ALDH1B1, ALDH3A2; aldehyde dehydrogenase (NAD(P)+): ALDH3B2 (102888323), ALDH3A1 (102889891), ALDH3B1 (102895234); aldehyde dehydrogenase family 9 member A1: ALDH9A1; aldehyde dehydrogenase family 7 member A1: ALDH7A1.
- dTDP-glucose <=> dTDP-4-oxo-6-deoxy-D-glucose. dTDP-glucose <=> dTDP-4-oxo-6-deoxy-D-glucose + H2O (R06513, EC 4.2.1.46). Catalysed by dTDP-glucose 4,6-dehydratase: TGDS (102883477).
- N-Acetyl-alpha-D-galactosamine 1-phosphate <=> UDP-N-acetyl-D-galactosamine. UTP + N-Acetyl-alpha-D-galactosamine 1-phosphate <=> Diphosphate + UDP-N-acetyl-D-galactosamine (R10183, EC 2.7.7.83). Catalysed by UDP-N-acetylglucosamine/UDP-N-acetylgalactosamine diphosphorylase: UAP1, UAP1L1.
- Glycerone <=> Glycerone phosphate. ATP + Glycerone <=> ADP + Glycerone phosphate (R01011, EC 2.7.1.29). Catalysed by triose/dihydroxyacetone kinase / FAD-AMP lyase (cyclizing): TKFC (102897271).
- L-Arginine <=> Agmatine. L-Arginine <=> Agmatine + CO2 (R00566, EC 4.1.1.19). Catalysed by arginine decarboxylase: AZIN2 (102885886).
- (S)-Malate <=> Pyruvate + CO2. (S)-Malate + NADP+ <=> Pyruvate + CO2 + NADPH + H+ (R00216, EC 1.1.1.40). Catalysed by malate dehydrogenase (oxaloacetate-decarboxylating)(NADP+): ME3 (102892494), ME1 (102895217).
- Sulfate <=> Adenylyl sulfate. ATP + Sulfate <=> Diphosphate + Adenylyl sulfate (R00529, EC 2.7.7.4). Catalysed by 3'-phosphoadenosine 5'-phosphosulfate synthase: PAPSS2 (102880996), PAPSS1 (102886189).
- Adenylyl sulfate <=> 3'-Phosphoadenylyl sulfate. ATP + Adenylyl sulfate <=> ADP + 3'-Phosphoadenylyl sulfate (R00509, EC 2.7.1.25). Catalysed by 3'-phosphoadenosine 5'-phosphosulfate synthase: PAPSS2, PAPSS1.
- 2,5-Dioxopentanoate <=> 2-Oxoglutarate. 2,5-Dioxopentanoate + NADP+ + H2O <=> 2-Oxoglutarate + NADPH + H+ (R00264, EC 1.2.1.3). Catalysed by aldehyde dehydrogenase (NAD+): ALDH2, ALDH16A1, ALDH1B1, ALDH3A2.
- Phenylpyruvate <=> L-Phenylalanine. L-Phenylalanine + 2-Oxoglutarate <=> Phenylpyruvate + L-Glutamate (R00694, EC 2.6.1.1, 2.6.1.5). Catalysed by tyrosine aminotransferase: TAT; aspartate aminotransferase, cytoplasmic: GOT1L1, GOT1; aspartate aminotransferase, mitochondrial: GOT2.
- alpha-D-Glucose 6-phosphate <=> D-Glucose 1-phosphate. D-Glucose 1-phosphate <=> alpha-D-Glucose 6-phosphate (R00959, EC 5.4.2.2). Catalysed by phosphoglucomutase: PGM1; phosphoglucomutase / phosphopentomutase: PGM2 (102896212).
- L-Glutamate 5-semialdehyde <=> L-Glutamate. L-Glutamate 5-semialdehyde + NADP+ + H2O <=> L-Glutamate + NADPH + H+ (R13148, EC 1.2.1.88). Catalysed by 1-pyrroline-5-carboxylate dehydrogenase: ALDH4A1 (102891778).
- D-Mannose 6-phosphate <=> 3-Deoxy-D-glycero-D-galacto-non-2-ulopyranosonate 9-phosphate. Phosphoenolpyruvate + D-Mannose 6-phosphate + H2O <=> 3-Deoxy-D-glycero-D-galacto-non-2-ulopyranosonate 9-phosphate + Orthophosphate (R11439, EC 2.5.1.132). Catalysed by sialic acid synthase: NANS.
- 3-Deoxy-D-glycero-D-galacto-non-2-ulopyranosonate <=> CMP-3-deoxy-D-glycero-D-galacto-non-2-ulopyranosonate. CTP + 3-Deoxy-D-glycero-D-galacto-non-2-ulopyranosonate <=> Diphosphate + CMP-3-deoxy-D-glycero-D-galacto-non-2-ulopyranosonate (R11441, EC 2.7.7.92). Catalysed by N-acylneuraminate/3-deoxy-D-glycero-D-galacto-nononate cytidylyltransferase: CMAS.
- UDP-glucuronate <=> UDP-D-xylose. UDP-glucuronate <=> UDP-D-xylose + CO2 (R01384, EC 4.1.1.35). Catalysed by UDP-glucuronate decarboxylase: UXS1 (102888031).
- myo-Inositol <=> D-Glucuronate. myo-Inositol + Oxygen <=> D-Glucuronate + H2O (R01184, EC 1.13.99.1). Catalysed by inositol oxygenase: MIOX (102881045).
- N-Acetyl-D-glucosamine <=> N-Acetyl-D-glucosamine 6-phosphate. ATP + N-Acetyl-D-glucosamine <=> ADP + N-Acetyl-D-glucosamine 6-phosphate (R01201, EC 2.7.1.59). Catalysed by N-acetylglucosamine kinase: NAGK (102886485).
- L-Ornithine <=> Putrescine. L-Ornithine <=> Putrescine + CO2 (R00670, EC 4.1.1.17). Catalysed by ornithine decarboxylase: ODC1 (102896265).
- Lc3Cer <=> Paragloboside. UDP-D-galactose + Lc3Cer <=> UDP + Paragloboside (R05977, EC 2.4.1.275, 2.4.1.-). Catalysed by beta-1,4-galactosyltransferase 1: B4GALT1; beta-1,4-galactosyltransferase 2: B4GALT2; beta-1,4-galactosyltransferase 3: B4GALT3; beta-1,4-galactosyltransferase 4: B4GALT4 (102879802).
- Hexadecanoic acid <=> Palmitoyl-CoA. ATP + Hexadecanoic acid + CoA <=> AMP + Palmitoyl-CoA + Diphosphate (R01280, EC 6.2.1.3). Catalysed by long-chain-fatty-acid---CoA ligase: ACSL5 (102881062), 102887938, ACSL6 (102893287), ACSL3 (102894212), ACSL1 (102898695); long-chain-fatty-acid---CoA ligase: ACSBG2 (102883863), ACSBG1 (102890617).
- Ubiquinone + NADH + H+ => Ubiquinol + NAD+. Ubiquinone + NADH + H+ + 4 H+ <=> Ubiquinol + NAD+ + 4 H+ (R11945, EC 7.1.1.2). Catalysed by NADH-ubiquinone oxidoreductase chain 1: ND1 (17963481); NADH-ubiquinone oxidoreductase chain 2: ND2 (17963485); NADH-ubiquinone oxidoreductase chain 3: ND3 (17963500); NADH-ubiquinone oxidoreductase chain 4: ND4 (17963503); NADH-ubiquinone oxidoreductase chain 4L: ND4L (17963502); NADH-ubiquinone oxidoreductase chain 5: ND5 (17963507); NADH-ubiquinone oxidoreductase chain 6: ND6 (17963508); NADH dehydrogenase (ubiquinone) Fe-S protein 1: NDUFS1 (102885610); NADH dehydrogenase (ubiquinone) Fe-S protein 2: NDUFS2 (102896927); NADH dehydrogenase (ubiquinone) Fe-S protein 3: NDUFS3 (102883714); NADH dehydrogenase (ubiquinone) Fe-S protein 7: NDUFS7 (102878694); NADH dehydrogenase (ubiquinone) Fe-S protein 8: NDUFS8 (102887831); NADH dehydrogenase (ubiquinone) flavoprotein 1: NDUFV1 (102888816); NADH dehydrogenase (ubiquinone) flavoprotein 2: NDUFV2 (102889596).
- Ubiquinone + Succinate <=> Ubiquinol + Fumarate (R13223, EC 1.3.5.1). Catalysed by succinate dehydrogenase (ubiquinone) flavoprotein subunit: SDHA; succinate dehydrogenase (ubiquinone) iron-sulfur subunit: SDHB.
- D-Ribose 5-phosphate <=> 5-Phospho-alpha-D-ribose 1-diphosphate. ATP + D-Ribose 5-phosphate <=> AMP + 5-Phospho-alpha-D-ribose 1-diphosphate (R01049, EC 2.7.6.1). Catalysed by ribose-phosphate pyrophosphokinase: PRPS1L1 (102891605), PRPS1 (102893258), PRPS2 (102894964).
- (Glc)3 (GlcNAc)2 (Man)9 (PP-Dol)1 + Protein asparagine <=> Dolichyl diphosphate + (Glc)3 (GlcNAc)2 (Man)9 (Asn)1. Protein asparagine + G00008 <=> Dolichyl diphosphate + G00009 (R05976, EC 2.4.99.18). Catalysed by dolichyl-diphosphooligosaccharide---protein glycosyltransferase subunit 4: OST4 (102893077); dolichyl-diphosphooligosaccharide---protein glycosyltransferase: STT3A (102882648), STT3B (102889868); dolichyl-diphosphooligosaccharide---protein glycosyltransferase subunit 1 (ribophorin I): RPN1 (102897993); dolichyl-diphosphooligosaccharide---protein glycosyltransferase subunit 2 (ribophorin II): RPN2 (102890525); dolichyl-diphosphooligosaccharide---protein glycosyltransferase subunit DAD1/OST2: DAD1 (102889239); dolichyl-diphosphooligosaccharide---protein glycosyltransferase subunit DDOST/WBP1: DDOST (102892228).
- ADP + Orthophosphate <=> ATP + H2O. ATP + H2O <=> ADP + Orthophosphate (R00086, EC 3.6.1.15, 3.6.1.5, 3.6.1.-). Catalysed by adenosinetriphosphatase: ENTPD2 (102890347); apyrase: ENTPD3 (102879249), ENTPD1 (102890548), ENTPD8 (102897950); nucleoside-triphosphatase: NTPCR (112470024).
- Malonyl-[acyl-carrier protein] + Hexadecanoyl-[acp] <=> 3-Oxostearoyl-[acp]. Hexadecanoyl-[acp] + Malonyl-[acyl-carrier protein] <=> 3-Oxostearoyl-[acp] + Acyl-carrier protein + CO2 (R07762, EC 2.3.1.179, 2.3.1.199). Catalysed by 3-oxoacyl-[acyl-carrier-protein] synthase II: OXSM; elongation of very long chain fatty acids protein 6: ELOVL6 (102883753).
- Tetradecanoyl-[acp] <=> Tetradecanoic acid. Tetradecanoyl-[acp] + H2O <=> Acyl-carrier protein + Tetradecanoic acid (R08159, EC 3.1.2.14). Catalysed by fatty acid synthase, animal type: FASN.
- Hexadecanoyl-[acp] <=> Hexadecanoic acid. Hexadecanoyl-[acp] + H2O <=> Acyl-carrier protein + Hexadecanoic acid (R01706, EC 2.3.1.85). Catalysed by fatty acid synthase, animal type: FASN.
- Hexadecanoic acid <=> Palmitoyl-CoA. Palmitoyl-CoA + H2O <=> CoA + Hexadecanoic acid (R01274, EC 3.1.2.2, 3.1.2.22). Catalysed by palmitoyl-protein thioesterase: PPT2 (102897388), PPT1 (102898049); acyl-coenzyme A thioesterase 7: ACOT7 (102887428).
- Palmitoyl-CoA + Retinol <=> CoA + Retinyl palmitate (R02367, EC 2.3.1.76). Catalysed by diacylglycerol O-acyltransferase 1: DGAT1; diacylglycerol O-acyltransferase 2-like protein 4: AWAT2 (102895732).
- Links Retinyl palmitate and Hexadecanoic acid + Retinol. Retinyl palmitate + H2O <=> Retinol + Hexadecanoic acid (R02368, EC 3.1.1.-). Catalysed by patatin-like phospholipase domain-containing protein 4: PNPLA4 (102881268).
- Retinol <=> Retinal. Retinol + NAD+ <=> Retinal + NADH + H+ (R02124, EC 1.1.1.1, 1.1.1.105). Catalysed by S-(hydroxymethyl)glutathione dehydrogenase / alcohol dehydrogenase: ADH5 (102877891); retinol dehydrogenase / 3alpha-hydroxysteroid dehydrogenase: DHRS9; retinol dehydrogenase 16: 102879484; 17beta-estradiol 17-dehydrogenase / all-trans-retinol dehydrogenase (NAD+) / 3alpha(17beta)-hydroxysteroid dehydrogenase (NAD+): HSD17B6; alcohol dehydrogenase 4: ADH4 (102878308); all-trans-retinol dehydrogenase (NAD+): SDR16C5 (102881754); dehydrogenase/reductase SDR family member 7C: DHRS7C (102879786).
- Retinal <=> beta-Carotene. beta-Carotene + Oxygen <=> 2 Retinal (R00032, EC 1.13.11.63). Catalysed by beta-carotene 15,15'-dioxygenase: BCO1 (102897588).
- Retinal <=> Retinoate. Retinal + NAD+ + H2O <=> Retinoate + NADH + H+ (R02123, EC 1.2.1.36). Catalysed by retinal dehydrogenase: ALDH1A3 (102889864), ALDH1A1 (102895099), ALDH1A2 (102896470).
- Retinoate <=> all-trans-4-Hydroxyretinoic acid. Retinoate + [Reduced NADPH---hemoprotein reductase] + Oxygen <=> all-trans-4-Hydroxyretinoic acid + [Oxidized NADPH---hemoprotein reductase] + H2O (R08392, EC 1.14.14.1, 1.14.14.-). Catalysed by cytochrome P450 family 1 subfamily A1: 102892046; cytochrome P450 family 2 subfamily C: 102891905; cytochrome P450 family 2 subfamily S1: 102883384; cytochrome P450 family 2 subfamily W1: 102894406; cytochrome P450 family 26 subfamily A: 102877717; cytochrome P450 family 26 subfamily B: 102885574; cytochrome P450 family 26 subfamily C: 102894547.
- Retinal <=> Retinoate. Retinal + Oxygen + H2O <=> Retinoate + Hydrogen peroxide (R02125, EC 1.2.3.1). Catalysed by aldehyde oxidase: 102879869, 102895358.
- Links Retinol and Retinyl ester. Acyl-CoA + Retinol <=> CoA + Retinyl ester (R02366, EC 2.3.1.76). Catalysed by diacylglycerol O-acyltransferase 1: DGAT1; diacylglycerol O-acyltransferase 2-like protein 4: AWAT2.
- Links Retinyl ester and 11-cis-Retinol. Retinyl ester + H2O <=> 11-cis-Retinol + Fatty acid (R08388, EC 3.1.1.64). Catalysed by retinoid isomerohydrolase / lutein isomerase: RPE65 (102887612).
- 11-cis-Retinol <=> 11-cis-Retinyl palmitate. Palmitoyl-CoA + 11-cis-Retinol <=> CoA + 11-cis-Retinyl palmitate (R08381, EC 2.3.1.76). Catalysed by diacylglycerol O-acyltransferase 1: DGAT1.
- 11-cis-Retinol <=> 11-cis-Retinyl palmitate. Palmitoylphosphatidylcholine + 11-cis-Retinol <=> 11-cis-Retinyl palmitate + 2-Acyl-sn-glycero-3-phosphocholine (R08389, EC 2.3.1.135). Catalysed by phosphatidylcholine-retinol O-acyltransferase: LRAT (102888347).
- Retinol <=> Retinal. Retinol + NADP+ <=> Retinal + NADPH + H+ (R08379, EC 1.1.1.300, 1.1.1.-). Catalysed by short-chain dehydrogenase/reductase 3: DHRS3 (102880345); dehydrogenase/reductase SDR family member 4: 102898589; retinol dehydrogenase 8: RDH8 (102898553); retinol dehydrogenase 10: RDH10 (102894532); retinol dehydrogenase 11: RDH11 (102886009); retinol dehydrogenase 12: RDH12 (102886424); retinol dehydrogenase 13: RDH13 (102890503).
- Links Retinol and Retinyl ester. Phosphatidylcholine + Retinol <=> 2-Acyl-sn-glycero-3-phosphocholine + Retinyl ester (R08387, EC 2.3.1.135). Catalysed by phosphatidylcholine-retinol O-acyltransferase: LRAT.
- CoA <=> Acyl-carrier protein. CoA + Apo-[acyl-carrier protein] <=> Adenosine 3',5'-bisphosphate + Acyl-carrier protein (R01625, EC 2.7.8.-). Catalysed by 4'-phosphopantetheinyl transferase: AASDHPPT (102889214).
- Pantetheine 4'-phosphate <=> Dephospho-CoA. Dephospho-CoA + H2O <=> Pantetheine 4'-phosphate + AMP (R03036, EC 3.6.1.9). Catalysed by ectonucleotide pyrophosphatase/phosphodiesterase family member 1/3: ENPP1 (102888142), ENPP3 (102898650).
- Acetyl-CoA <=> Malonyl-CoA. Malonyl-CoA <=> Acetyl-CoA + CO2 (R00233, EC 4.1.1.9). Catalysed by malonyl-CoA decarboxylase: MLYCD (102896503).
- Malonyl-CoA <=> Very-long-chain 3-oxoacyl-CoA. Very-long-chain acyl-CoA + Malonyl-CoA <=> Very-long-chain 3-oxoacyl-CoA + CO2 + CoA (R10825, EC 2.3.1.199). Catalysed by elongation of very long chain fatty acids protein 6: ELOVL6; elongation of very long chain fatty acids protein 2: ELOVL2 (102891448); elongation of very long chain fatty acids protein 5: ELOVL5 (102895992); elongation of very long chain fatty acids protein 1: ELOVL1 (102880850); elongation of very long chain fatty acids protein 3: ELOVL3 (102885120); elongation of very long chain fatty acids protein 4: ELOVL4 (102897900); elongation of very long chain fatty acids protein 7: ELOVL7 (102878282).
- Acetoacetyl-CoA <=> Acetoacetate. Succinyl-CoA + Acetoacetate <=> Succinate + Acetoacetyl-CoA (R00410, EC 2.8.3.5). Catalysed by 3-oxoacid CoA-transferase: OXCT1 (102888023).
- Acetoacetyl-CoA <=> Acetoacetate. ATP + Acetoacetate + CoA <=> AMP + Diphosphate + Acetoacetyl-CoA (R01357, EC 6.2.1.16). Catalysed by acetoacetyl-CoA synthetase: AACS (102895228).
- Cholesterol <=> Cholesterol sulfate. Cholesterol + Sulfate <=> Cholesterol sulfate + H2O (R08941, EC 3.1.6.2). Catalysed by steryl-sulfatase: STS (102882043).
- Cholesterol <=> Cholesterol sulfate. Cholesterol + 3'-Phosphoadenylyl sulfate <=> Cholesterol sulfate + Adenosine 3',5'-bisphosphate (R08977, EC 2.8.2.2). Catalysed by alcohol sulfotransferase: SULT2B1 (102887796).
- 3alpha,7alpha-Dihydroxy-5beta-cholestane <=> 3alpha,7alpha,12alpha-Trihydroxy-5beta-cholestane. 3alpha,7alpha-Dihydroxy-5beta-cholestane + [Reduced NADPH---hemoprotein reductase] + Oxygen <=> 3alpha,7alpha,12alpha-Trihydroxy-5beta-cholestane + [Oxidized NADPH---hemoprotein reductase] + H2O (R07204, EC 1.14.14.139). Catalysed by sterol 12-alpha-hydroxylase: 102877747.
- Chenodeoxycholoyl-CoA <=> Chenodeoxycholate. Chenodeoxycholoyl-CoA + AMP + Diphosphate <=> Chenodeoxycholate + CoA + ATP (R08743, EC 6.2.1.7). Catalysed by solute carrier family 27 (fatty acid transporter), member 5: SLC27A5.
- Episterol <=> 5,7,24(28)-Ergostatrienol. Episterol + 2 Ferrocytochrome b5 + Oxygen + 2 H+ <=> 5,7,24(28)-Ergostatrienol + 2 Ferricytochrome b5 + 2 H2O (R07505). Catalysed by Delta7-sterol 5-desaturase: SC5D.
- 24-Methylenecholesterol <=> 24-epi-Campesterol. 24-Methylenecholesterol + NADPH + H+ <=> 24-epi-Campesterol + NADP+ (R11096, EC 1.3.1.-). Catalysed by Delta24-sterol reductase: DHCR24.
- beta-Alanine <=> beta-Alanyl-L-lysine. ATP + L-Lysine + beta-Alanine <=> ADP + Orthophosphate + beta-Alanyl-L-lysine (R00910, EC 6.3.2.11). Catalysed by carnosine synthase: CARNS1 (102891454).
- beta-Alanine <=> Carnosine. ATP + L-Histidine + beta-Alanine <=> ADP + Orthophosphate + Carnosine (R01164, EC 6.3.2.11). Catalysed by carnosine synthase: CARNS1.
- Carnosine <=> beta-Alanyl-N(pi)-methyl-L-histidine. S-Adenosyl-L-methionine + Carnosine <=> S-Adenosyl-L-homocysteine + beta-Alanyl-N(pi)-methyl-L-histidine (R02144, EC 2.1.1.22). Catalysed by carnosine N-methyltransferase: CARNMT1 (102896119).
- beta-Alanine <=> Carnosine. Carnosine + H2O <=> beta-Alanine + L-Histidine (R01166, EC 3.4.13.18, 3.4.13.20). Catalysed by beta-Ala-His dipeptidase: CNDP1 (102890418); cytosolic nonspecific dipeptidase: CNDP2 (102880342).
- beta-Alanine + N(pi)-Methyl-L-histidine <=> beta-Alanyl-N(pi)-methyl-L-histidine. ATP + N(pi)-Methyl-L-histidine + beta-Alanine <=> ADP + Orthophosphate + beta-Alanyl-N(pi)-methyl-L-histidine (R03286, EC 6.3.2.11). Catalysed by carnosine synthase: CARNS1.
- beta-Alanine + N(pi)-Methyl-L-histidine <=> beta-Alanyl-N(pi)-methyl-L-histidine. beta-Alanyl-N(pi)-methyl-L-histidine + H2O <=> beta-Alanine + N(pi)-Methyl-L-histidine (R03288, EC 3.4.13.20). Catalysed by beta-Ala-His dipeptidase: CNDP1.
- 3-Oxopropanoate <=> beta-Alanine. beta-Alanine + 2-Oxoglutarate <=> 3-Oxopropanoate + L-Glutamate (R00908, EC 2.6.1.19). Catalysed by 4-aminobutyrate aminotransferase / (S)-3-amino-2-methylpropionate transaminase: ABAT.
- Propanoyl-CoA <=> (S)-Methylmalonyl-CoA. (S)-Methylmalonyl-CoA <=> Propanoyl-CoA + CO2 (R00923, EC 4.1.1.-). Catalysed by ethylmalonyl-CoA/methylmalonyl-CoA decarboxylase: ECHDC1 (102893310).
- Methylmalonate <=> (R)-Methylmalonyl-CoA. Methylmalonate + CoA + ATP <=> (R)-Methylmalonyl-CoA + AMP + Diphosphate (R03383, EC 6.2.1.-). Catalysed by malonyl-CoA/methylmalonyl-CoA synthetase: ACSF3 (102888559).
- Propanoyl-CoA <=> 2-Methylacetoacetyl-CoA. Propanoyl-CoA + Acetyl-CoA <=> CoA + 2-Methylacetoacetyl-CoA (R00927, EC 2.3.1.16). Catalysed by acetyl-CoA acyltransferase 2: ACAA2; acetyl-CoA acyltransferase: HADHB; acetyl-CoA acyltransferase 1: ACAA1.
- Propanoyl-CoA <=> Enzyme N6-(S-propyldihydrolipoyl)lysine. Propanoyl-CoA + Enzyme N6-(dihydrolipoyl)lysine <=> CoA + Enzyme N6-(S-propyldihydrolipoyl)lysine (R10998, EC 2.3.1.168). Catalysed by 2-oxoisovalerate dehydrogenase E2 component (dihydrolipoyl transacylase): DBT.
- 2,5-Dichloro-4-oxohex-2-enedioate <=> 2,5-Dichloro-carboxymethylenebut-2-en-4-olide. 2,5-Dichloro-carboxymethylenebut-2-en-4-olide + H2O <=> 2,5-Dichloro-4-oxohex-2-enedioate (R06835, EC 3.1.1.45). Catalysed by carboxymethylenebutenolidase: CMBL (102886509).
- L-Glutamate <=> L-Glutamine. L-Glutamine + H2O <=> L-Glutamate + Ammonia (R00256, EC 3.5.1.2, 6.3.5.5). Catalysed by glutaminase: GLS2 (102880654), GLS (102897714); carbamoyl-phosphate synthase / aspartate carbamoyltransferase / dihydroorotase: CAD.
- 2-Oxoglutaramate <=> 2-Oxoglutarate. 2-Oxoglutaramate + H2O <=> 2-Oxoglutarate + Ammonia (R00269, EC 3.5.1.3). Catalysed by omega-amidase: NIT2 (102891709).
- L-Glutamate <=> (S)-1-Pyrroline-5-carboxylate. (S)-1-Pyrroline-5-carboxylate + NAD+ + 2 H2O <=> L-Glutamate + NADH + H+ (R00707, EC 1.2.1.88). Catalysed by 1-pyrroline-5-carboxylate dehydrogenase: ALDH4A1.
- 2-Oxoglutarate <=> L-Glutamate. L-Glutamate + NAD+ + H2O <=> 2-Oxoglutarate + Ammonia + NADH + H+ (R00243, EC 1.4.1.3). Catalysed by glutamate dehydrogenase (NAD(P)+): GLUD1.
- Glycine + 2-Oxoglutarate <=> Glyoxylate + L-Glutamate. Glycine + H2O + Oxygen <=> Glyoxylate + Ammonia + Hydrogen peroxide (R00366, EC 1.4.3.3). Catalysed by D-amino-acid oxidase: DAO (102889021).
- Glyoxylate <=> Glycolate. Glycolate + NADP+ <=> Glyoxylate + NADPH + H+ (R00465, EC 1.1.1.79). Catalysed by glyoxylate/hydroxypyruvate reductase: GRHPR.
- Glyoxylate <=> (4R)-4-Hydroxy-2-oxoglutarate. (4R)-4-Hydroxy-2-oxoglutarate <=> Pyruvate + Glyoxylate (R00471, EC 4.1.3.16). Catalysed by 4-hydroxy-2-oxoglutarate aldolase: HOGA1 (102884382).
- (4R)-4-Hydroxy-2-oxoglutarate <=> L-erythro-4-Hydroxyglutamate. L-erythro-4-Hydroxyglutamate + 2-Oxoglutarate <=> (4R)-4-Hydroxy-2-oxoglutarate + L-Glutamate (R05052, EC 2.6.1.1). Catalysed by aspartate aminotransferase, cytoplasmic: GOT1L1, GOT1; aspartate aminotransferase, mitochondrial: GOT2.
- L-erythro-4-Hydroxyglutamate <=> L-1-Pyrroline-3-hydroxy-5-carboxylate. L-1-Pyrroline-3-hydroxy-5-carboxylate + NAD+ + 2 H2O <=> L-erythro-4-Hydroxyglutamate + NADH + H+ (R04444, EC 1.2.1.88). Catalysed by 1-pyrroline-5-carboxylate dehydrogenase: ALDH4A1.
- L-erythro-4-Hydroxyglutamate <=> L-1-Pyrroline-3-hydroxy-5-carboxylate. L-1-Pyrroline-3-hydroxy-5-carboxylate + NADP+ + 2 H2O <=> L-erythro-4-Hydroxyglutamate + NADPH + H+ (R04445, EC 1.2.1.88). Catalysed by 1-pyrroline-5-carboxylate dehydrogenase: ALDH4A1.
- L-erythro-4-Hydroxyglutamate <=> L-4-Hydroxyglutamate semialdehyde. L-erythro-4-Hydroxyglutamate + NADH + H+ <=> L-4-Hydroxyglutamate semialdehyde + NAD+ + H2O (R05051, EC 1.2.1.88). Catalysed by 1-pyrroline-5-carboxylate dehydrogenase: ALDH4A1.
- L-Serine + Glyoxylate <=> Glycine + Hydroxypyruvate. L-Serine + Pyruvate <=> Hydroxypyruvate + L-Alanine (R00585, EC 2.6.1.51). Catalysed by alanine-glyoxylate transaminase / serine-glyoxylate transaminase / serine-pyruvate transaminase: AGXT.
- Pyridoxine <=> Pyridoxine phosphate. ATP + Pyridoxine <=> ADP + Pyridoxine phosphate (R01909, EC 2.7.1.35). Catalysed by pyridoxine kinase: PDXK (102892195).
- Pyridoxine <=> Pyridoxine phosphate. Pyridoxine + Orthophosphate <=> Pyridoxine phosphate + H2O (R01911, EC 3.1.3.74). Catalysed by pyridoxal phosphatase: PDXP (102883992); pyridoxal phosphate phosphatase PHOSPHO2: PHOSPHO2 (102877859).
- Hydroxypyruvate <=> 2-Hydroxy-3-oxopropanoate (R01394, EC 5.3.1.22). Catalysed by hydroxypyruvate isomerase: HYI (102881800).
- Glycine <=> L-2-Amino-3-oxobutanoic acid. Acetyl-CoA + Glycine <=> CoA + L-2-Amino-3-oxobutanoic acid (R00371, EC 2.3.1.29). Catalysed by glycine C-acetyltransferase: GCAT (102888256).
- L-Threonine <=> L-2-Amino-3-oxobutanoic acid. L-Threonine + NAD+ <=> L-2-Amino-3-oxobutanoic acid + NADH + H+ (R01465, EC 1.1.1.103). Catalysed by threonine 3-dehydrogenase: 107196786.
- L-Aspartate <=> N-Acetyl-L-aspartate. Acetyl-CoA + L-Aspartate <=> CoA + N-Acetyl-L-aspartate (R00487, EC 2.3.1.17). Catalysed by aspartate N-acetyltransferase: ASPNAT (102896372).
- L-Aspartate <=> N-Acetyl-L-aspartate. N-Acetyl-L-aspartate + H2O <=> Acetate + L-Aspartate (R00488, EC 3.5.1.15). Catalysed by aspartoacylase: ASPA (102898221).
- D-Aspartate <=> Oxaloacetate. D-Aspartate + H2O + Oxygen <=> Oxaloacetate + Ammonia + Hydrogen peroxide (R00359, EC 1.4.3.1). Catalysed by D-aspartate oxidase: DDO (102894372).
- Acetate <=> Acetyl-CoA. Acetyl-CoA + H2O <=> CoA + Acetate (R00227, EC 3.1.2.1). Catalysed by acetyl-CoA hydrolase: ACOT12 (102888499).
- Acetate <=> Acetyl adenylate. ATP + Acetate <=> Diphosphate + Acetyl adenylate (R00316, EC 6.2.1.1). Catalysed by acetyl-CoA synthetase: ACSS2, ACSS1.
- Acetyl adenylate <=> Acetyl-CoA. Acetyl adenylate + CoA <=> AMP + Acetyl-CoA (R00236, EC 6.2.1.1). Catalysed by acetyl-CoA synthetase: ACSS2, ACSS1.
- Acetaldehyde <=> Acetate. Acetaldehyde + NAD+ + H2O <=> Acetate + NADH + H+ (R00710, EC 1.2.1.3). Catalysed by aldehyde dehydrogenase (NAD+): ALDH2, ALDH16A1, ALDH1B1, ALDH3A2; aldehyde dehydrogenase family 9 member A1: ALDH9A1; aldehyde dehydrogenase family 7 member A1: ALDH7A1.
- Acetaldehyde <=> Acetate. Acetaldehyde + NADP+ + H2O <=> Acetate + NADPH + H+ (R00711, EC 1.2.1.5). Catalysed by aldehyde dehydrogenase (NAD(P)+): ALDH3B2, ALDH3A1, ALDH3B1.
- Pyruvate <=> (R)-Lactate. (R)-Lactate + 2 Ferricytochrome c <=> Pyruvate + 2 Ferrocytochrome c + 2 H+ (R00197, EC 1.1.2.4). Catalysed by D-lactate dehydrogenase (cytochrome): LDHD (102897823).
- Acetyl phosphate <=> Acetate. Acetyl phosphate + H2O <=> Acetate + Orthophosphate (R00317, EC 3.6.1.7). Catalysed by acylphosphatase: ACYP2 (102889137), ACYP1 (102890710).
- Pyruvate <=> Acetyl-CoA. Pyruvate + CoA + NAD+ <=> Acetyl-CoA + CO2 + NADH + H+ (R00209, EC 1.2.1.104). Catalysed by pyruvate dehydrogenase E1 component subunit alpha: PDHA1 (102882467), PDHA2 (102897181); pyruvate dehydrogenase E1 component subunit beta: PDHB (102884762); dihydrolipoyl dehydrogenase: DLD; pyruvate dehydrogenase E2 component (dihydrolipoyllysine-residue acetyltransferase): DLAT (102886410).
- Pyruvate <=> (S)-Lactate. (S)-Lactate + NAD+ <=> Pyruvate + NADH + H+ (R00703, EC 1.1.1.27). Catalysed by L-lactate dehydrogenase: LDHA (102887737), 102887989, LDHB (102891052), LDHAL6B (102895089).
- Pyruvate <=> L-Cysteine. L-Cysteine + H2O <=> Hydrogen sulfide + Pyruvate + Ammonia (R00782, EC 4.4.1.1, 4.4.1.13). Catalysed by kynurenine---oxoglutarate transaminase / cysteine-S-conjugate beta-lyase / glutamine---phenylpyruvate transaminase: KYAT3, KYAT1; cystathionine gamma-lyase: CTH.
- L-Cystine <=> Thiocysteine. L-Cystine + H2O <=> Pyruvate + Ammonia + Thiocysteine (R02408, EC 4.4.1.1, 4.4.1.13). Catalysed by kynurenine---oxoglutarate transaminase / cysteine-S-conjugate beta-lyase / glutamine---phenylpyruvate transaminase: KYAT3, KYAT1; cystathionine gamma-lyase: CTH.
- L-Cysteate <=> 3-Sulfopyruvate. L-Cysteate + 2-Oxoglutarate <=> 3-Sulfopyruvate + L-Glutamate (R02433, EC 2.6.1.1). Catalysed by aspartate aminotransferase, cytoplasmic: GOT1L1, GOT1; aspartate aminotransferase, mitochondrial: GOT2.
- Pyruvate <=> Mercaptopyruvate. Mercaptopyruvate + Thioredoxin <=> Hydrogen sulfide + Pyruvate + Thioredoxin disulfide (R03105, EC 2.8.1.2). Catalysed by thiosulfate/3-mercaptopyruvate sulfurtransferase: TST (102884836), MPST (102896952).
- Mercaptopyruvate <=> L-Cysteine. L-Cysteine + 2-Oxoglutarate <=> Mercaptopyruvate + L-Glutamate (R00895, EC 2.6.1.3). Catalysed by cysteine transaminase: CISD1 (102887762).
- 3-Sulfinylpyruvate <=> 3-Sulfino-L-alanine. 3-Sulfino-L-alanine + 2-Oxoglutarate <=> 3-Sulfinylpyruvate + L-Glutamate (R02619, EC 2.6.1.1). Catalysed by aspartate aminotransferase, cytoplasmic: GOT1L1, GOT1; aspartate aminotransferase, mitochondrial: GOT2.
- 3-Sulfino-L-alanine <=> L-Cysteine. L-Cysteine + Oxygen <=> 3-Sulfino-L-alanine (R00893, EC 1.13.11.20). Catalysed by cysteine dioxygenase: CDO1 (102884325).
- L-Cysteine + [Enzyme]-cysteine <=> [Enzyme]-S-sulfanylcysteine. [Enzyme]-cysteine + L-Cysteine <=> [Enzyme]-S-sulfanylcysteine + L-Alanine (R07460, EC 2.8.1.7). Catalysed by cysteine desulfurase: NFS1 (102882927).
- 3-Sulfino-L-alanine <=> Hypotaurine. 3-Sulfino-L-alanine <=> Hypotaurine + CO2 (R02466, EC 4.1.1.15, 4.1.1.29). Catalysed by glutamate decarboxylase: GAD1, GAD2; sulfinoalanine decarboxylase / aspartate 1-decarboxylase: GADL1, CSAD.
- Taurine <=> L-Cysteate. L-Cysteate <=> Taurine + CO2 (R01682, EC 4.1.1.15, 4.1.1.29). Catalysed by glutamate decarboxylase: GAD1, GAD2; sulfinoalanine decarboxylase / aspartate 1-decarboxylase: GADL1, CSAD.
- Hypotaurine <=> Taurine. Hypotaurine + NADPH + H+ + Oxygen <=> Taurine + NADP+ + H2O (R12959, EC 1.8.1.-). Catalysed by dimethylaniline monooxygenase (N-oxide forming) / hypotaurine monooxygenase: FMO4 (102884478), FMO1 (102884727), FMO3 (102884985), FMO2 (102885412), FMO5 (102893106), 102897341.
- Mercaptopyruvate <=> L-Cysteine. L-Cysteine + 2-Oxoglutarate <=> Mercaptopyruvate + Glutamate (R00896, EC 2.6.1.1). Catalysed by aspartate aminotransferase, cytoplasmic: GOT1L1, GOT1; aspartate aminotransferase, mitochondrial: GOT2.
- Phosphoenolpyruvate <=> Pyruvate. Nucleoside triphosphate + Pyruvate <=> NDP + Phosphoenolpyruvate (R02320, EC 2.7.1.40). Catalysed by pyruvate kinase: PKM; pyruvate kinase isozymes R/L: PKLR.
- Oxaloacetate <=> L-Aspartate. L-Aspartate + H2O + Oxygen <=> Oxaloacetate + Ammonia + Hydrogen peroxide (R00357, EC 1.4.3.2). Catalysed by L-amino-acid oxidase: 102888858, IL4I1.
- 2-Oxoglutarate <=> Succinyl-CoA. 2-Oxoglutarate + CoA + NAD+ <=> Succinyl-CoA + CO2 + NADH + H+ (R08549, EC 1.2.1.105). Catalysed by 2-oxoglutarate dehydrogenase E1 component: OGDH, OGDHL; dihydrolipoyl dehydrogenase: DLD; 2-oxoglutarate dehydrogenase E2 component (dihydrolipoamide succinyltransferase): DLST.
- D-Glutamate <=> D-Glutamine. D-Glutamine + H2O <=> D-Glutamate + Ammonia (R01579, EC 3.5.1.2). Catalysed by glutaminase: GLS2, GLS.
- D-Glutamate <=> 5-Oxo-D-proline. D-Glutamate <=> 5-Oxo-D-proline + H2O (R01583, EC 4.2.1.48). Catalysed by D-glutamate cyclase: DGLUCY (102898067).
- trans,trans-Farnesyl diphosphate <=> Squalene. 2 trans,trans-Farnesyl diphosphate + NADPH + H+ <=> Squalene + 2 Diphosphate + NADP+ (R06223, EC 2.5.1.21). Catalysed by farnesyl-diphosphate farnesyltransferase: FDFT1.
- Lanosterol <=> 4,4-Dimethyl-5alpha-cholesta-8,14,24-trien-3beta-ol. Lanosterol + 6 Reduced ferredoxin + 6 H+ + 3 Oxygen <=> 4,4-Dimethyl-5alpha-cholesta-8,14,24-trien-3beta-ol + Formate + 6 Oxidized ferredoxin + 4 H2O (R12323, EC 1.14.15.36). Catalysed by sterol 14alpha-demethylase: 102886107, 102893984.
- Zymosterol <=> 5alpha-Cholesta-7,24-dien-3beta-ol (R04804, EC 5.3.3.5). Catalysed by cholestenol Delta-isomerase: EBP.
- Desmosterol <=> Cholesterol. Cholesterol + NADP+ <=> Desmosterol + H+ + NADPH (R01457, EC 1.3.1.72). Catalysed by Delta24-sterol reductase: DHCR24.
- 7-Dehydrodesmosterol <=> 7-Dehydrocholesterol. 7-Dehydrodesmosterol + NADPH + H+ <=> 7-Dehydrocholesterol + NADP+ (R07507, EC 1.3.1.72). Catalysed by Delta24-sterol reductase: DHCR24.
- Lathosterol <=> 5alpha-Cholesta-7,24-dien-3beta-ol. Lathosterol + NADP+ <=> 5alpha-Cholesta-7,24-dien-3beta-ol + NADPH + H+ (R05703, EC 1.3.1.72). Catalysed by Delta24-sterol reductase: DHCR24.
- 2-Methylpropanoyl-CoA <=> 2-Methylprop-2-enoyl-CoA. 2-Methylpropanoyl-CoA + Acceptor <=> 2-Methylprop-2-enoyl-CoA + Reduced acceptor (R02661, EC 1.3.8.1, 1.3.8.5, 1.3.8.7, 1.3.99.-). Catalysed by butyryl-CoA dehydrogenase: ACADS; acyl-CoA dehydrogenase: ACADM; short-chain 2-methylacyl-CoA dehydrogenase: ACADSB; isobutyryl-CoA dehydrogenase: ACAD8 (102892727).
